One subsystem of TBepi4208_SEED_model (joshamilton/Hamilton_acI_2017), a genome-scale metabolic model of an organism or community that the file does not name: 3 reactions and 1 gene.
The model file names no subsystems; reactions are grouped by the subsystem or pathway that their identifiers have in BiGG, VMH, KEGG or MetaCyc, so a group may be only a fragment of its pathway.

- CoA + Propionyladenylate -> Propionyl-CoA + AMP in the cytosol_0. Propinol adenylate:CoA ligase (AMP-forming) (EC 6.2.1.17), encoded by TBepi4208_CDS_1386.
- ATP + Propionate + CoA <-> Propionyl-CoA + Phosphate + ADP in the cytosol_0. Propanoate:CoA ligase (ADP-forming) (EC 6.2.1.13), encoded by unknown gene and TBepi4208_CDS_1386.
- PPi + Propionyladenylate -> H+ + ATP + Propionate in the cytosol_0. Propanoate:CoA ligase (AMP-forming) (EC 6.2.1.17), encoded by TBepi4208_CDS_1386.

Subsystem: Propanoate metabolism